KBase model GCF_001456065.2: Lysine degradation
Organism: Clostridium butyricum
3 reactions and 3 genes.
The model file names no subsystems; reactions are grouped by the subsystem or pathway that their identifiers have in BiGG, VMH, KEGG or MetaCyc, so a group may be only a fragment of its pathway.

- L-Lysine + H+ => CO2 + Cadaverine in the cytosol. L-lysine carboxy-lyase (cadaverine-forming) (EC 4.1.1.18), encoded by ATN24_RS14675. KEGG R00462.
- 2-Oxo-6-aminocaproate => H2O + H+ + delta1-Piperideine-2-carboxylate in the cytosol. 6-Amino-2-oxohexanoate cyclation, no gene assigned. KEGG R04175.
- NADH + H+ + Crotonyl-CoA => NAD + Butyryl-CoA in the cytosol. Butanoyl-CoA:(acceptor) 2,3-oxidoreductase (EC 1.3.1.44, 1.3.8.1), encoded by ATN24_RS08900 and ATN24_RS03155. KEGG R01171.